GCF_964246375.1 (pascalaldo/bigg_models_data): Threonine and Lysine Metabolism
Organism: an organism or community that the file does not name
13 reactions and 20 genes.
The model file names no subsystems; reactions are grouped by the subsystem or pathway that their identifiers have in BiGG, VMH, KEGG or MetaCyc, so a group may be only a fragment of its pathway.

1. Aspartate kinase (ASPK), EC 2.7.2.4
   L-Aspartate + ATP ⇌ 4-Phospho-L-aspartate + ADP  (cytosol)
   Genes: CLOINNGCF_964246375_00745 or CLOINNGCF_964246375_04255 or CLOINNGCF_964246375_17570 or CLOINNGCF_964246375_21680

2. Aspartate-semialdehyde dehydrogenase (ASAD), EC 1.2.1.11
   L-Aspartate 4-semialdehyde + Nicotinamide adenine dinucleotide phosphate + Phosphate ⇌ 4-Phospho-L-aspartate + H+ + Nicotinamide adenine dinucleotide phosphate - reduced  (cytosol)
   Genes: CLOINNGCF_964246375_17565

3. Homoserine dehydrogenase (NADPH) (HSDy), EC 1.1.1.3
   L-Homoserine + Nicotinamide adenine dinucleotide phosphate ⇌ L-Aspartate 4-semialdehyde + H+ + Nicotinamide adenine dinucleotide phosphate - reduced  (cytosol)
   Genes: CLOINNGCF_964246375_17575

4. Dihydrodipicolinate synthase (DHDPS)
   L-Aspartate 4-semialdehyde + Pyruvate → 2,3-Dihydrodipicolinate + 2 H2O + H+  (cytosol)
   Genes: CLOINNGCF_964246375_03060 or CLOINNGCF_964246375_04265 or CLOINNGCF_964246375_09270

5. Dihydrodipicolinate reductase (NADPH) (DHDPRy), EC 1.3.1.26
   2,3-Dihydrodipicolinate + H+ + Nicotinamide adenine dinucleotide phosphate - reduced → Nicotinamide adenine dinucleotide phosphate + 2,3,4,5-Tetrahydrodipicolinate  (cytosol)
   Genes: CLOINNGCF_964246375_04270

6. Tetrahydrodipicolinate succinylase (THDPS), EC 2.3.1.117
   H2O + Succinyl-CoA + 2,3,4,5-Tetrahydrodipicolinate → Coenzyme A + N-Succinyl-2-L-amino-6-oxoheptanedioate  (cytosol)
   Genes: CLOINNGCF_964246375_04275

7. Succinyldiaminopimelate transaminase (SDPTA), EC 2.6.1.17
   2-Oxoglutarate + N-Succinyl-LL-2,6-diaminoheptanedioate ⇌ L-Glutamate + N-Succinyl-2-L-amino-6-oxoheptanedioate  (cytosol)
   Genes: CLOINNGCF_964246375_01400 or CLOINNGCF_964246375_21575

8. Homoserine kinase (HSK), EC 2.7.1.39
   ATP + L-Homoserine → ADP + H+ + O-Phospho-L-homoserine  (cytosol)
   Genes: CLOINNGCF_964246375_17585

9. Threonine synthase (THRS), EC 4.2.3.1
   H2O + O-Phospho-L-homoserine → Phosphate + L-Threonine  (cytosol)
   Genes: CLOINNGCF_964246375_17580

10. Threonine aldolase (THRA), EC 4.1.2.48, 4.1.2.5
   L-Threonine → Acetaldehyde + Glycine  (cytosol)
   Genes: CLOINNGCF_964246375_09765

11. Succinyl-diaminopimelate desuccinylase (SDPDS), EC 3.5.1.18
   H2O + N-Succinyl-LL-2,6-diaminoheptanedioate → LL-2,6-Diaminoheptanedioate + Succinate  (cytosol)
   Genes: CLOINNGCF_964246375_03005 or CLOINNGCF_964246375_04235

12. Diaminopimelate epimerase (DAPE), EC 5.1.1.7
   LL-2,6-Diaminoheptanedioate ⇌ Meso-2,6-Diaminoheptanedioate  (cytosol)
   Genes: CLOINNGCF_964246375_04260

13. Diaminopimelate decarboxylase (DAPDC), EC 4.1.1.20
   Meso-2,6-Diaminoheptanedioate + H+ → CO2 + L-Lysine  (cytosol)
   Genes: CLOINNGCF_964246375_04250